Phosphonate and phosphinate metabolism in Clostridium botulinum (strain Alaska E43 / Type E3)
Subsystem of Path2Models BMID000000141657, a genome-scale metabolic model of Clostridium botulinum (strain Alaska E43 / Type E3). It holds 1 reaction and 1 gene.
The model assigns no subsystems; reactions are grouped by the KEGG pathway of their KEGG reaction, so a group may be only a fragment of its pathway. Arrows are two-way because the pipeline did not curate directions.

1. Phosphonoacetate phosphonohydrolase (MNXR6705_i), EC 3.11.1.2
   H2O + hydrogen phosphonatoacetate(2-) <-> H(+) + acetate + phosphate  (intracellular)
   Genes: CLH_1807